AGORA2 Cutibacterium acnes HL038PA1: N-glycan degradation
Organism: Cutibacterium acnes HL038PA1
5 reactions and 6 genes.

1. beta-D-mannoside mannohydrolase
   beta-D-Mannoside + H2O <=> D-Mannose + ROH  (cytosol)
   Genes: WP_002520480.1 or HMPREF9583_RS03850

2. D-Glucoside glucohydrolase, EC 3.2.1.20, 3.2.1.22
   D-Glucoside + H2O <=> D-glucose + ROH  (cytosol)
   Genes: WP_002520480.1 or HMPREF9583_RS03850

3. beta-L-galactose-1-phosphate phosphohydrolase
   D-galactopyranose 1-phosphate + H2O <=> L-Galactose + phosphate  (cytosol)
   Genes: WP_032496928.1

4. D-Fuconate hydro-lyase
   D-Fuconate <=> 2-Dehydro-3-deoxy-D-fuconate + H2O  (cytosol)
   Genes: WP_002519765.1

5. D-Galactosyl-N-acetyl-D-galactosaminyl-(N-acetylneuraminyl)-D- galactosyl-D-glucosylceramide galactohydrolase
   ganglioside GM1 + H2O <=> N-Acetyl-D-galactosaminyl-1,4-beta-N-acetylneuraminyl-2,3-alpha-D- galactosyl-1,4-beta-D-glucosylceramide + D-Galactose  (cytosol)
   Genes: HMPREF9583_RS11380 or WP_002516535.1

Genes: WP_002520480.1, HMPREF9583_RS03850, WP_032496928.1, WP_002519765.1, HMPREF9583_RS11380, WP_002516535.1